Pathway: Aminoacyl-tRNA biosynthesis - Kitasatospora sp. CMC57
KEGG pathway kic00970
Organism: Kitasatospora sp. CMC57 (Prokaryotes > Bacteria > Actinomycetota > Kitasatospora)
Genes are placed on KEGG's reference pathway by orthology. The organism may not use every step.
Only part of this genome's gene assignments is listed here.
Class: Genetic Information Processing > Translation

## Reactions
* L-Tyrosine => L-Tyrosyl-tRNA(Tyr). ATP + L-Tyrosine + tRNA(Tyr) <=> AMP + Diphosphate + L-Tyrosyl-tRNA(Tyr) (R02918, EC 6.1.1.1). Catalysed by tyrosyl-tRNA synthetase: tyrS (KCMC57_up17530).
* L-Arginine => L-Arginyl-tRNA(Arg). ATP + L-Arginine + tRNA(Arg) <=> AMP + Diphosphate + L-Arginyl-tRNA(Arg) (R03646, EC 6.1.1.19). Catalysed by arginyl-tRNA synthetase: argS_1 (KCMC57_up14690), argS_2 (KCMC57_up24110).
* L-Asparaginyl-tRNA(Asn) => L-Aspartyl-tRNA(Asn). L-Asparaginyl-tRNA(Asn) + L-Glutamate + Orthophosphate + ADP <=> L-Aspartyl-tRNA(Asn) + L-Glutamine + ATP + H2O (R04212, EC 6.3.5.6). Catalysed by aspartyl-tRNA(Asn)/glutamyl-tRNA(Gln) amidotransferase subunit B: gatB (KCMC57_up23080); aspartyl-tRNA(Asn)/glutamyl-tRNA(Gln) amidotransferase subunit C: gatC (KCMC57_up23110).
* L-Cysteine => L-Cysteinyl-tRNA(Cys). ATP + L-Cysteine + tRNA(Cys) <=> AMP + Diphosphate + L-Cysteinyl-tRNA(Cys) (R03650, EC 6.1.1.16). Catalysed by cysteinyl-tRNA synthetase: cysS (KCMC57_up36470).
* Glutaminyl-tRNA => L-Glutamyl-tRNA(Gln). Glutaminyl-tRNA + L-Glutamate + Orthophosphate + ADP <=> L-Glutamyl-tRNA(Gln) + L-Glutamine + ATP + H2O (R03905, EC 6.3.5.7). Catalysed by aspartyl-tRNA(Asn)/glutamyl-tRNA(Gln) amidotransferase subunit B: gatB; aspartyl-tRNA(Asn)/glutamyl-tRNA(Gln) amidotransferase subunit C: gatC.
* L-Histidine => L-Histidyl-tRNA(His). ATP + L-Histidine + tRNA(His) <=> AMP + Diphosphate + L-Histidyl-tRNA(His) (R03655, EC 6.1.1.21). Catalysed by histidyl-tRNA synthetase: hisS (KCMC57_up08730).
* L-Isoleucine => L-Isoleucyl-tRNA(Ile). ATP + L-Isoleucine + tRNA(Ile) <=> AMP + Diphosphate + L-Isoleucyl-tRNA(Ile) (R03656, EC 6.1.1.5). Catalysed by isoleucyl-tRNA synthetase: ileS (KCMC57_up49020).
* L-Leucine => L-Leucyl-tRNA. ATP + L-Leucine + tRNA(Leu) <=> AMP + Diphosphate + L-Leucyl-tRNA (R03657, EC 6.1.1.4). Catalysed by leucyl-tRNA synthetase: leuS (KCMC57_up44470).
* L-Methionine => L-Methionyl-tRNA. ATP + L-Methionine + tRNA(Met) <=> AMP + Diphosphate + L-Methionyl-tRNA (R03659, EC 6.1.1.10). Catalysed by methionyl-tRNA synthetase: metG_1 (KCMC57_up14520).
* L-Methionyl-tRNA + 10-Formyltetrahydrofolate <=> Tetrahydrofolate + N-Formylmethionyl-tRNA (R03940, EC 2.1.2.9). Catalysed by methionyl-tRNA formyltransferase: fmt (KCMC57_up08240).
* L-Phenylalanine => L-Phenylalanyl-tRNA(Phe). ATP + L-Phenylalanine + tRNA(Phe) <=> AMP + Diphosphate + L-Phenylalanyl-tRNA(Phe) (R03660, EC 6.1.1.20). Catalysed by phenylalanyl-tRNA synthetase alpha chain: pheS (KCMC57_up09440); phenylalanyl-tRNA synthetase beta chain: pheT (KCMC57_up09430).
* L-Serine => L-Seryl-tRNA(Ser). ATP + L-Serine + tRNA(Ser) <=> AMP + Diphosphate + L-Seryl-tRNA(Ser) (R03662, EC 6.1.1.11). Catalysed by seryl-tRNA synthetase: serS_1 (KCMC57_up32730), serS_2 (KCMC57_up43010).
* L-Threonine => L-Threonyl-tRNA(Thr). ATP + L-Threonine + tRNA(Thr) <=> AMP + Diphosphate + L-Threonyl-tRNA(Thr) (R03663, EC 6.1.1.3). Catalysed by threonyl-tRNA synthetase: thrS (KCMC57_up08960).
* L-Tryptophan => L-Tryptophanyl-tRNA(Trp). ATP + L-Tryptophan + tRNA(Trp) <=> AMP + Diphosphate + L-Tryptophanyl-tRNA(Trp) (R03664, EC 6.1.1.2). Catalysed by tryptophanyl-tRNA synthetase: trpS_1 (KCMC57_up39850), trpS_2 (KCMC57_up43650).
* L-Aspartate => L-Aspartyl-tRNA(Asp). tRNA(Asp) + L-Aspartate + ATP <=> L-Aspartyl-tRNA(Asp) + Diphosphate + AMP (R05577, EC 6.1.1.12). Catalysed by aspartyl-tRNA synthetase: aspS_1 (KCMC57_up08720), aspS_2 (KCMC57_up30500).
* L-Glutamate => L-Glutamyl-tRNA(Glu). tRNA(Glu) + L-Glutamate + ATP <=> L-Glutamyl-tRNA(Glu) + Diphosphate + AMP (R05578, EC 6.1.1.17). Catalysed by glutamyl-tRNA synthetase: gltX (KCMC57_up22820).
* L-Serine => L-Seryl-tRNA(Sec). ATP + L-Serine + tRNA(Sec) <=> AMP + Diphosphate + L-Seryl-tRNA(Sec) (R08218, EC 6.1.1.11). Catalysed by seryl-tRNA synthetase: serS_1, serS_2.
